Murein Recycling in an organism or community that the file does not name
Subsystem of SRR9275121.asm1 (Gibbons-Lab/2021_microbiome_course_data), a genome-scale metabolic model of an organism or community that the file does not name. It holds 22 reactions and 9 genes.
The model file names no subsystems; reactions are grouped by the subsystem or pathway that their identifiers have in BiGG, VMH, KEGG or MetaCyc, so a group may be only a fragment of its pathway.

1. D-alanine-D-alanine dipeptidase (ALAALAD), EC 3.4.13.22
   D-Alanyl-D-alanine + H2O -> 2 D-Alanine  (cytosol)
   Genes: k141_51_200

2. L-alanyl-gamma-L-glutamate peptidase (LALGP), EC 3.4.13.18
   L-alanine-L-glutamate + H2O -> L-Alanine + L-Glutamate  (cytosol)

3. Murein D,D-endopeptidase (murein3px4p) (periplasm) (MDDEP2pp)
   H2O + Two disacharide linked murein units, tripeptide crosslinked tetrapeptide (A2pm->D-ala) (middle of chain) -> Two linked disacharide tetrapeptide and tripeptide murein units (uncrosslinked, middle of chain)  (periplasm)

4. Murein lytic transglycosylase (murein4p3p) (periplasm) (MLTGY2pp)
   Two linked disacharide tetrapeptide and tripeptide murein units (uncrosslinked, middle of chain) -> N-Acetyl-D-glucosamine(anhydrous)N-Acetylmuramyl-tripeptide + N-Acetyl-D-glucosamine(anhydrous)N-Acetylmuramyl-tetrapeptide  (periplasm)

5. N-Acetyl-D-glucosamine(anhydrous)N-Acetylmuramyl-tripeptide amidase (periplasm) (AGM3PApp)
   N-Acetyl-D-glucosamine(anhydrous)N-Acetylmuramyl-tripeptide + H2O -> L-alanine-D-glutamate-meso-2,6-diaminoheptanedioate + N-Acetyl-D-glucosamine(anhydrous)N-Acetylmuramic acid  (periplasm)

6. Tripeptide (LalaDgluMdap) transport via ABC system (periplasm) (3PEPTabcpp)
   L-alanine-D-glutamate-meso-2,6-diaminoheptanedioate [periplasm] + ATP [cytosol] + H2O [cytosol] -> L-alanine-D-glutamate-meso-2,6-diaminoheptanedioate [cytosol] + ADP [cytosol] + H+ [cytosol] + Phosphate [cytosol]
   Genes: k141_25_125 or (k141_25_125 and k141_25_94 and k141_33_197) or (k141_25_125 and k141_33_197 and k141_33_199) or (k141_25_92 and k141_25_94 and k141_33_197) or (k141_25_94 and k141_33_196 and k141_33_197)

7. UDP-N-acetylmuramate:L-alanyl-gamma-D-glutamyl-meso-diaminopimelate ligase (UM3PL)
   L-alanine-D-glutamate-meso-2,6-diaminoheptanedioate + ATP + UDP-N-acetylmuramate -> ADP + H+ + Phosphate + UDP-N-acetylmuramoyl-L-alanyl-D-gamma-glutamyl-meso-2,6-diaminopimelate  (cytosol)
   Genes: k141_25_133

8. GlcNAc-anhMurNAc transport in via proton symport (periplasm) (AGMt2pp)
   N-Acetyl-D-glucosamine(anhydrous)N-Acetylmuramic acid [periplasm] + H+ [periplasm] -> N-Acetyl-D-glucosamine(anhydrous)N-Acetylmuramic acid [cytosol] + H+ [cytosol]

9. N-Acetyl-D-glucosamine(anhydrous)N-Acetylmuramyl beta -1,4-N-acetylglucosaminidase (AGMH)
   N-Acetyl-D-glucosamine(anhydrous)N-Acetylmuramic acid + H2O -> N-Acetyl-D-glucosamine + 1,6-anhydrous-N-Acetylmuramate  (cytosol)
   Genes: k141_43_36

10. N-acetylglucosamine kinase (ACGAMK), EC 2.7.1.59
   N-Acetyl-D-glucosamine + ATP -> N-Acetyl-D-glucosamine 6-phosphate + ADP + H+  (cytosol)

11. 1,6-anhydrous-N-Acetylmuramate kinase (ANHMK)
   1,6-anhydrous-N-Acetylmuramate + ATP + H2O -> N-acetylmuramate 6-phosphate + ADP + H+  (cytosol)

12. GlcNAc-anhMurNAc tripeptide transport in via proton symport (periplasm) (AGM3Pt2pp)
   N-Acetyl-D-glucosamine(anhydrous)N-Acetylmuramyl-tripeptide [periplasm] + H+ [periplasm] -> N-Acetyl-D-glucosamine(anhydrous)N-Acetylmuramyl-tripeptide [cytosol] + H+ [cytosol]

13. N-Acetyl-D-glucosamine(anhydrous)N-Acetylmuramyl-tripeptide beta -1,4-N-acetylglucosaminidase (AGM3PH)
   N-Acetyl-D-glucosamine(anhydrous)N-Acetylmuramyl-tripeptide + H2O -> N-Acetyl-D-glucosamine + 1,6-anhydrous-N-Acetylmuramyl-tripeptide  (cytosol)
   Genes: k141_43_36

14. Anhydrous-N-Acetylmuramyl-tripeptide amidase (AM3PA)
   1,6-anhydrous-N-Acetylmuramyl-tripeptide + H2O -> L-alanine-D-glutamate-meso-2,6-diaminoheptanedioate + 1,6-anhydrous-N-Acetylmuramate  (cytosol)

15. N-Acetyl-D-glucosamine(anhydrous)N-Acetylmuramyl-tetrapeptide amidase (periplasm) (AGM4PApp)
   N-Acetyl-D-glucosamine(anhydrous)N-Acetylmuramyl-tetrapeptide + H2O -> L-alanine-D-glutamate-meso-2,6-diaminoheptanedioate-D-alanine + N-Acetyl-D-glucosamine(anhydrous)N-Acetylmuramic acid  (periplasm)

16. Tetrapeptide (LalaDgluMdapDala) transport via ABC system (periplasm) (4PEPTabcpp)
   L-alanine-D-glutamate-meso-2,6-diaminoheptanedioate-D-alanine [periplasm] + ATP [cytosol] + H2O [cytosol] -> L-alanine-D-glutamate-meso-2,6-diaminoheptanedioate-D-alanine [cytosol] + ADP [cytosol] + H+ [cytosol] + Phosphate [cytosol]
   Genes: k141_25_125 or (k141_25_125 and k141_25_94 and k141_33_197) or (k141_25_125 and k141_33_197 and k141_33_199) or (k141_25_92 and k141_25_94 and k141_33_197) or (k141_25_94 and k141_33_196 and k141_33_197)

17. UDP-N-acetylmuramate:L-alanyl-gamma-D-glutamyl-meso-diaminopimelate-D-alanine ligase (UM4PL)
   L-alanine-D-glutamate-meso-2,6-diaminoheptanedioate-D-alanine + ATP + UDP-N-acetylmuramate -> ADP + H+ + Phosphate + UDP-N-acetylmuramoyl-L-alanyl-D-gamma-glutamyl-meso-2,6-diaminopimelate-D-alanine  (cytosol)
   Genes: k141_25_133

18. UDP-N-acetylmuramoyl-L-alanyl-D-gamma-glutamyl-meso-2,6-diaminopimelate-D-alanine L,D-carboxypeptidase (UM4PCP)
   H2O + UDP-N-acetylmuramoyl-L-alanyl-D-gamma-glutamyl-meso-2,6-diaminopimelate-D-alanine -> D-Alanine + UDP-N-acetylmuramoyl-L-alanyl-D-gamma-glutamyl-meso-2,6-diaminopimelate  (cytosol)

19. GlcNAc-anhMurNAc tetrapeptide transport in via proton symport (periplasm) (AGM4Pt2pp)
   N-Acetyl-D-glucosamine(anhydrous)N-Acetylmuramyl-tetrapeptide [periplasm] + H+ [periplasm] -> N-Acetyl-D-glucosamine(anhydrous)N-Acetylmuramyl-tetrapeptide [cytosol] + H+ [cytosol]

20. N-Acetyl-D-glucosamine(anhydrous)N-Acetylmuramyl-tetrapeptide beta -1,4-N-acetylglucosaminidase (AGM4PH)
   N-Acetyl-D-glucosamine(anhydrous)N-Acetylmuramyl-tetrapeptide + H2O -> N-Acetyl-D-glucosamine + 1,6-anhydrous-N-Acetylmuramyl-tetrapeptide  (cytosol)
   Genes: k141_43_36

21. Anhydrous-N-Acetylmuramyl-tetrapeptide amidase (AM4PA)
   1,6-anhydrous-N-Acetylmuramyl-tetrapeptide + H2O -> L-alanine-D-glutamate-meso-2,6-diaminoheptanedioate-D-alanine + 1,6-anhydrous-N-Acetylmuramate  (cytosol)

22. Murein L,D-endopeptidase (murein5px3p) (periplasm) (MLDEP2pp)
   H2O + Two disacharide linked murein units, pentapeptide corsslinked tripeptide (A2pm->A2pm) (middle of chain) -> Two linked disacharide pentapeptide and tripeptide murein units (uncrosslinked, middle of chain)  (periplasm)